Cardiolipin Biosynthesis CL(10:0/12:0/23:1(11Z)/27:1(11Z)) (PW003982)

Organism: Saccharomyces cerevisiae S288C
Source: YMDB

Proteins
Probable 1-acyl-sn-glycerol-3-phosphate acyltransferase (SLC1, YDL052C, P33333); Glycerol-3-phosphate O-acyltransferase 1 (GPT1, YBL011W, P32784); Glycerol-3-phosphate O-acyltransferase 2 (GPT2, YKR067W, P36148); Lysophospholipid acyltransferase (ALE1, YOR175C, Q08548); CDP-diacylglycerol--glycerol-3-phosphate 3-phosphatidyltransferase (PGS1, YCL004W, P25578); Phosphatidate cytidylyltransferase (CDS1, YBR029C, P38221); Cardiolipin synthase (CRD1, YDL142C, Q07560); Lipase 5 (TGL5, YOR081C, Q12043); Lipase 4 (TGL4, YKR089C, P36165); Phosphatidylglycerophosphatase GEP4, mitochondrial (GEP4, YHR100C, P38812); Taz1p (N1NWI7); Cld1p (N1P9W4); Mitochondrial distribution and morphology protein 35 (MDM35, YKL053C-A, O60200); Mitochondrial distribution and morphology protein 10 (MDM10, YAL010C, P18409); Maintenance of mitochondrial morphology protein 1 (MMM1, YLL006W, P41800); Mitochondrial distribution and morphology protein 34 (MDM34, YGL219C, P53083); Phosphatidate cytidylyltransferase, mitochondrial (TAM41, YGR046W, P53230); Protein UPS1, mitochondrial (UPS1, YLR193C, Q05776); Lysophosphatidic acid:oleoyl-CoA acyltransferase 1 (LOA1, YPR139C, Q06508); Mitochondrial distribution and morphology protein 12 (MDM12, YOL009C, Q92328)

Metabolites
Coenzyme A; Glycerol 3-phosphate; Pyrophosphate; LPA(16:0/0:0); Cytidine triphosphate; Palmityl-CoA; Dihydroxyacetone phosphate; Cytidine monophosphate; NADPH; NADP; hexadec-2-enoyl-CoA; palmitoyl-CoA; hydron; water; phosphate; PA(16:0/16:1(9Z)); CL(10:0/12:0/23:1(11Z)/27:1(11Z)); 1-MLCL(0:0/16:0/16:0/16:0); 2-MLCL(16:0/16:0/16:0/0:0); CDP-DG(10:0/12:0); CDP-DG(23:1(11Z)/27:1(11Z)); PA(10:0/12:0); PGP(16:0/16:0); PG(16:0/16:0); Glycerone phosphate

Reactions of these enzymes among the pathway's metabolites
1. PA(10:0/12:0) + Hydrogen Ion + Cytidine triphosphate => Pyrophosphate + CDP-DG(10:0/12:0); enzyme: Phosphatidate cytidylyltransferase (CDS1), Phosphatidate cytidylyltransferase, mitochondrial (TAM41)
2. CDP-DG(10:0/12:0) + Glycerol 3-phosphate => PGP(16:0/16:0) + Hydrogen Ion + Cytidine monophosphate; enzyme: CDP-diacylglycerol--glycerol-3-phosphate 3-phosphatidyltransferase (PGS1)
3. PGP(16:0/16:0) + water => phosphate + PG(16:0/16:0); enzyme: Phosphatidylglycerophosphatase GEP4, mitochondrial (GEP4)
4. PG(16:0/16:0) + CDP-DG(23:1(11Z)/27:1(11Z)) => Cytidine monophosphate + Hydrogen Ion + CL(10:0/12:0/23:1(11Z)/27:1(11Z)); enzyme: Cardiolipin synthase (CRD1)
5. CL(10:0/12:0/23:1(11Z)/27:1(11Z)) => 1-MLCL(0:0/16:0/16:0/16:0); enzyme: Cld1p (N1P9W4)
6. 2-MLCL(16:0/16:0/16:0/0:0) => CL(10:0/12:0/23:1(11Z)/27:1(11Z)); enzyme: Taz1p (N1NWI7)